One subsystem of phaeogem Ectocarpus sp6 SP, a genome-scale metabolic model of Ectocarpus: 3 reactions and 11 genes.

- H+ + pyruvate + D-glyceraldehyde 3-phosphate → 1-deoxy-D-xylulose 5-phosphate + CO2 in the cytosol. 1-Deoxy-D-xylulose-5-phosphate pyruvate-lyase (carboxylating), encoded by (Ecto_sp6_S_contig4_11468_1) or (Ecto_sp6_S_contig10_638_1) or (Ecto_sp6_S_contig90_18339_1).
- dioxygen + pyridoxine 5'-phosphate → hydrogen peroxide + pyridoxal 5'-phosphate in the cytosol. Pyridoxine 5-phosphate:oxygen oxidoreductase (deaminating), encoded by (Ecto_sp6_S_contig41_11983_1) or (Ecto_sp6_S_contig61_14929_1) or (Ecto_sp6_S_contig21_6628_1) or (Ecto_sp6_S_contig118_1876_1) or (Ecto_sp6_S_contig97_18730_1) or (Ecto_sp6_S_contig41_11983_1 and Ecto_sp6_S_contig61_14929_1) or (Ecto_sp6_S_contig66_15501_1).
- 4-phosphooxy-L-threonine + 2-oxoglutarate ⇌ (3R)-3-hydroxy-2-oxo-4 phosphooxybutanoate + L-glutamate in the cytosol. 3-O-phospho-L-serine:2-oxoglutarate aminotransferase, encoded by (Ecto_sp6_S_contig1_76_1) or (Ecto_sp6_S_contig92_18419_1).

Subsystem: pyridoxal 5'-phosphate biosynthesis I